Pathway: beta-Lactam resistance - Tetragenococcus halophilus YJ1
KEGG pathway tey01501
Organism: Tetragenococcus halophilus YJ1 (Prokaryotes > Bacteria > Bacilli > Tetragenococcus)
The steps and any description are KEGG's general ones. This genome's genes are matched to them by orthology.
Class: Human Diseases > Drug resistance: antimicrobial

Interactions and regulation (reference wiring, genes placed by orthology)
  GLW17_07955 [penP]/GLW17_05400 [penP] inhibits beta-Lactam antibiotics.
  beta-Lactam antibiotics inhibits GLW17_00705 [mrcA], GLW17_02540 [pbp1b], GLW17_06260 [pbp2A], GLW17_01870 [pbp2B] and GLW17_10015 [pbp2X].
  beta-Lactam antibiotics indirectly activates GLW17_07295 [oppA] group (GLW17_07295 [oppA], GLW17_03625 [oppA], GLW17_05870 [oppA], GLW17_08955 [oppA], GLW17_08960 [oppA], GLW17_08970 [oppB], GLW17_08975 [oppC], GLW17_08980 [oppD], GLW17_08985 [oppF]).
  GLW17_07295 [oppA] group indirectly activates GLW17_05165 [nagZ].

Genes
  GLW17_05165: beta-hexosaminidase [K01207; EC 3.2.1.52]
  GLW17_07295: peptide ABC transporter substrate-binding protein [K15580]
  GLW17_03625: peptide ABC transporter substrate-binding protein [K15580]
  GLW17_05870: peptide ABC transporter substrate-binding protein [K15580]
  GLW17_08955: peptide ABC transporter substrate-binding protein [K15580]
  GLW17_08960: peptide ABC transporter substrate-binding protein [K15580]
  GLW17_08970: ABC transporter permease subunit [K15581]
  GLW17_08975: ABC transporter permease subunit [K15582]
  GLW17_08980: ATP-binding cassette domain-containing protein [K15583]
  GLW17_08985: ATP-binding cassette domain-containing protein [K10823]
  GLW17_07955: hypothetical protein [K17836; EC 3.5.2.6]
  GLW17_05400: hypothetical protein [K17836; EC 3.5.2.6]
  GLW17_00705: PBP1A family penicillin-binding protein [K05366; EC 2.4.99.28, 3.4.16.4]
  GLW17_02540: penicillin-binding protein [K03693]
  GLW17_06260: PBP1A family penicillin-binding protein [K12555; EC 2.4.99.28, 3.4.16.4]
  GLW17_01870: penicillin-binding protein 2 [K00687]
  GLW17_10015: cell division protein FtsI [K12556]
